# Methane metabolism - Lactiplantibacillus plantarum 16
KEGG pathway lpz00680
Organism: Lactiplantibacillus plantarum 16 (Prokaryotes > Bacteria > Bacilli > Lactiplantibacillus)
Projected from a reference pathway through KEGG orthologs, so not all of it need apply to this organism.
Class: Metabolism > Energy metabolism

Methane is metabolized principally by methanotrophs and methanogens in the global carbon cycle. Methanotrophs consume methane as the only source of carbon, while methanogens produce methane as a metabolic byproduct. Methylotrophs, which are microorganisms that can obtain energy for growth by oxidizing one-carbon compounds, such as methanol and methane, are situated between methanotrophs and methanogens. Methanogens can obtain energy for growth by converting a limited number of substrates to methane under anaerobic conditions. Three types of methanogenic pathways are known: CO2 to methane, methanol to methane, and acetate to methane. Methanogens use 2-mercaptoethanesulfonate (CoM; coenzyme M) as the terminal methyl carrier in methanogenesis and have four enzymes for CoM biosynthesis. Coenzyme B-Coenzyme M heterodisulfide reductase (Hdr), requiring for the final reaction steps of methanogenic pathway, is divided into two types: cytoplasmic HdrABC in most methanogens and membrane-bound HdrED in Methanosarcina species. In methanotrophs and methyltrophs methane is oxidized to form formaldehyde, which is at the diverging point for further oxidation to CO2 for energy source and assimilation for biosynthesis. There are three pathways that convert formaldehyde to C2 or C3 compounds: serine pathway, ribulose monophosphate pathway, and xylulose monophosphate pathway. The first two pathways are found in prokaryotes and the third is found in yeast. As a special case of methylotrophs, various amines can be used as carbon sources in trimethylamine metabolism.

Serine biosynthesis, glycerate-3P => serine (module M00020, partly present):
1. 3-Phospho-D-glycerate => 3-Phosphonooxypyruvate. 3-Phospho-D-glycerate + NAD+ <=> 3-Phosphonooxypyruvate + NADH + H+ (R01513, EC 1.1.1.95). Catalysed by D-3-phosphoglycerate dehydrogenase / 2-oxoglutarate reductase: Lp16_0184.
2. 3-Phosphonooxypyruvate => O-Phospho-L-serine. O-Phospho-L-serine + 2-Oxoglutarate <=> 3-Phosphonooxypyruvate + L-Glutamate (R04173, EC 2.6.1.52). Catalysed by phosphoserine aminotransferase: Lp16_0185.
3. O-Phospho-L-serine => L-Serine. Reaction R00582. No gene is listed for this step.

Formaldehyde assimilation, ribulose monophosphate pathway (module M00345, partly present):
1. D-Ribulose 5-phosphate + Formaldehyde => D-arabino-Hex-3-ulose 6-phosphate. Reaction R05338. No gene is listed for this step.
2. D-arabino-Hex-3-ulose 6-phosphate => D-Fructose 6-phosphate. Reaction R05339. No gene is listed for this step.
3. D-Fructose 6-phosphate => D-Fructose 1,6-bisphosphate. ATP + D-Fructose 6-phosphate <=> ADP + D-Fructose 1,6-bisphosphate (R00756, EC 2.7.1.11). Catalysed by 6-phosphofructokinase 1: Lp16_1469.
4. D-Fructose 1,6-bisphosphate <=> D-Glyceraldehyde 3-phosphate. D-Fructose 1,6-bisphosphate <=> Glycerone phosphate + D-Glyceraldehyde 3-phosphate (R01068, EC 4.1.2.13). Catalysed by fructose-bisphosphate aldolase, class II: Lp16_0293.

Further reactions:
- Glycine => L-Serine. 5,10-Methylenetetrahydrofolate + Glycine + H2O <=> Tetrahydrofolate + L-Serine (R00945, EC 2.1.2.1). Catalysed by glycine hydroxymethyltransferase: Lp16_1868.
- 2-Phospho-D-glycerate <=> Phosphoenolpyruvate. 2-Phospho-D-glycerate <=> Phosphoenolpyruvate + H2O (R00658, EC 4.2.1.11). Catalysed by enolase 1/2/3: Lp16_0627, Lp16_1488.
- Acetate <=> Acetyl phosphate. ATP + Acetate <=> ADP + Acetyl phosphate (R00315, EC 2.7.2.1). Catalysed by acetate kinase: Lp16_0275, Lp16_1759, Lp16_0191.
- Acetyl phosphate <=> Acetyl-CoA. Acetyl-CoA + Orthophosphate <=> CoA + Acetyl phosphate (R00230, EC 2.3.1.8). Catalysed by phosphate acetyltransferase: Lp16_0640.
- L-Serine => 5,10-Methylenetetrahydromethanopterin. L-Serine + 5,6,7,8-Tetrahydromethanopterin <=> 5,10-Methylenetetrahydromethanopterin + Glycine + H2O (R09099, EC 2.1.2.1). Catalysed by glycine hydroxymethyltransferase: Lp16_1868.
- 2-Phospho-D-glycerate <=> 3-Phospho-D-glycerate (R01518, EC 5.4.2.11). Catalysed by 2,3-bisphosphoglycerate-dependent phosphoglycerate mutase: Lp16_0518, Lp16_2492.
- Pyruvate => Phosphoenolpyruvate. ATP + Pyruvate + H2O <=> AMP + Phosphoenolpyruvate + Orthophosphate (R00199, EC 2.7.9.2). Catalysed by pyruvate, water dikinase: Lp16_1481.

Compounds on the reference map, across all species:
CO2; Pyruvate; Acetyl-CoA; Acetate; Oxaloacetate; Glycine; Glyoxylate; Formate; L-Serine; Formaldehyde; Phosphoenolpyruvate; L-Tyrosine; D-Fructose 6-phosphate; Tetrahydrofolate; Glycerone phosphate; D-Glyceraldehyde 3-phosphate; Methanol; 5,10-Methylenetetrahydrofolate; (S)-Malate; Hydroxypyruvate; Glycerone; 3-Phospho-D-glycerate; D-Ribulose 5-phosphate; Methylamine; Acetyl phosphate; D-Xylulose 5-phosphate; CO; D-Glycerate; 2-Oxoadipate; D-Fructose 1,6-bisphosphate; Tyramine; Dimethylamine; Trimethylamine; Sulfoacetaldehyde; 2-Phospho-D-glycerate; Methanofuran; Coenzyme F420; Formylmethanofuran; O-Phospho-L-serine; S-Formylglutathione; N-Methyl-L-glutamate; Reduced coenzyme F420; Trimethylamine N-oxide; 5,6,7,8-Tetrahydromethanopterin; 5-Formyl-5,6,7,8-tetrahydromethanopterin; Methane; 3-Phosphonooxypyruvate; Coenzyme M; 2-(Methylthio)ethanesulfonate; 5,10-Methenyltetrahydromethanopterin; L-Malyl-CoA; 5,10-Methylenetetrahydromethanopterin; 5-Methyl-5,6,7,8-tetrahydromethanopterin; Coenzyme B; 5-Amino-6-(1-D-ribitylamino)uracil; Coenzyme M 7-mercaptoheptanoylthreonine-phosphate heterodisulfide; 3-Sulfopyruvate; D-arabino-Hex-3-ulose 6-phosphate; (2R)-O-Phospho-3-sulfolactate; (2R)-3-Sulfolactate; S-(Hydroxymethyl)glutathione; (R)-(Homo)2-citrate; 2-Oxopimelate; 2-Oxosuberate; 7-Oxoheptanoic acid; 7-Mercaptoheptanoic acid; 7-Mercaptoheptanoylthreonine; (-)-threo-Iso(homo)2-citrate; (R)-(Homo)3-citrate; (-)-threo-Iso(homo)3-citrate; 5-Methyl-H4SPT; Tetrahydrosarcinapterin; Coenzyme F420-3; Coenzyme F420-1; Coenzyme F420-0; 7,8-Didemethyl-8-hydroxy-5-deazariboflavin; (2S)-Lactyl-2-diphospho-5'-guanosine; (2S)-2-Phospholactate; cis-(Homo)2-aconitate; cis-(Homo)3-aconitate; gamma-Glutamyltyramine; (5-Formylfuran-3-yl)methyl phosphate; [5-(Aminomethyl)furan-3-yl]methyl phosphate; [5-(Aminomethyl)furan-3-yl]methyl diphosphate; (4-{4-[2-(gamma-L-Glutamylamino)ethyl]phenoxymethyl}furan-2-yl)methanamine; 5-Amino-5-(4-hydroxybenzyl)-6-(D-ribitylimino)-5,6-dihydrouracil; Dehydro coenzyme F420-0; Enolpyruvoyl-2-diphospho-5'-guanosine

Related pathways:
- Glycolysis / Gluconeogenesis; Pentose phosphate pathway; Glycine, serine and threonine metabolism; Lysine biosynthesis; Glyoxylate and dicarboxylate metabolism; Other carbon fixation pathways; Riboflavin metabolism; Folate biosynthesis; Nitrogen metabolism; Sulfur metabolism
